One subsystem of 218140.0 (lanl/friendlyNets), a genome-scale metabolic model of Bifidobacterium psychraerophilum: 3 reactions and 2 genes.
The model file names no subsystems; reactions are grouped by the subsystem or pathway that their identifiers have in BiGG, VMH, KEGG or MetaCyc, so a group may be only a fragment of its pathway.

reaction | equation | compartment | EC | gene rule | PMID
adenosine 3',5'-bisphosphate,sulfite:oxidized-thioredoxin oxidoreductase (3'-phosphoadenosine-5'-phosphosulfate -forming) | 3-phosphoadenylylsulfate + trdrd => Adenosine 3-5-bisphosphate + H+ + Sulfite + trdox | cytosol | 1.8.4.8 | KFI84877.1 | -
hydrogen-sulfide:NADP+ oxidoreductase | 3 H2O + 3 NADP + H2S <=> 3 NADPH + 3 H+ + Sulfite | cytosol | 1.8.1.2, 1.8.2.2 | KFI84282.1 | -
Sulfite:oxygen oxidoreductase | H2O + O2 + Sulfite => H2O2 + Sulfate + H+ | cytosol | 1.8.3.1 | - | -

Genes: KFI84877.1, KFI84282.1

Subsystem: Sulfur metabolism